Nicotinate and nicotinamide metabolism in Lactiplantibacillus plantarum subsp. plantarum
Subsystem of Lactobacillus plantarum subsp. plantarum strain SRCM100434 (Tjmoutinho/Lactobacillus), a genome-scale metabolic model of Lactiplantibacillus plantarum subsp. plantarum. It holds 8 reactions and 9 genes.
The model file names no subsystems; reactions are grouped by the subsystem or pathway that their identifiers have in BiGG, VMH, KEGG or MetaCyc, so a group may be only a fragment of its pathway.

- H2O + Nicotinamide → NH3 + Niacin in the cytosol. Nicotinamide amidohydrolase (EC 3.5.1.19, 3.5.1.4), encoded by 337330_._19_._peg_._864.
- PPi + Nicotinate ribonucleotide ⇌ PRPP + Niacin in the cytosol. Nicotinate D-ribonucleotide:diphosphate phosphoribosyltransferase (EC 2.4.2.11), encoded by 337330_._19_._peg_._2554 or 337330_._19_._peg_._728.
- H+ + PRPP + Quinolinate → CO2 + PPi + Nicotinate ribonucleotide in the cytosol. Nicotinate-nucleotide:pyrophosphate phosphoribosyltransferase (carboxylating) (EC 2.4.2.19), encoded by 337330_._19_._peg_._2109.
- ATP + Nicotinate ribonucleotide ⇌ PPi + Deamido-NAD in the cytosol. ATP:nicotinamide-nucleotide adenylyltransferase (EC 2.7.7.1, 2.7.7.18), encoded by 337330_._19_._peg_._1761 or 337330_._19_._peg_._1761.
- ATP + NH3 + Deamido-NAD → NAD + PPi + AMP + 2 H+ in the cytosol. deamido-NAD+:ammonia ligase (AMP-forming) (EC 6.3.1.5, 6.3.5.1), encoded by 337330_._19_._peg_._2553.
- ATP + N-Ribosylnicotinamide ⇌ ADP + H+ + Nicotinamide ribonucleotide in the cytosol. ATP:N-ribosylnicotinamide 5'-phosphotransferase (EC 2.7.1.22), encoded by 337330_._19_._peg_._1345 or 337330_._19_._peg_._2354.
- ATP + Nicotinamide ribonucleotide ⇌ NAD + PPi in the cytosol. ATP:nicotinamide-nucleotide adenylyltransferase (EC 2.7.7.1, 2.7.7.18), encoded by 337330_._19_._peg_._1761.
- ATP + NAD ⇌ NADP + ADP + H+ in the cytosol. ATP:NAD+ 2'-phosphotransferase (EC 2.7.1.23), encoded by 337330_._19_._peg_._1122.